# Nucleotide metabolism - Danaus plexippus (monarch butterfly)
KEGG pathway dpl01232
Organism: Danaus plexippus (monarch butterfly) (Eukaryotes > Animals > Insects > Lepidoptera)
Genes are placed on KEGG's reference pathway by orthology. The organism may not use every step.
Class: Pathway map

[Deoxyribonucleotide biosynthesis, ADP/GDP/CDP/UDP => dATP/dGTP/dCTP/dUTP (module M00053, complete in this genome)]
1) ADP => dADP. dADP + Thioredoxin disulfide + H2O <=> Thioredoxin + ADP (R02017, EC 1.17.4.1). Catalysed by ribonucleoside-diphosphate reductase subunit M1: KGM_213673; ribonucleoside-diphosphate reductase subunit M2: KGM_202217.
2) dADP <=> dATP. ATP + dADP <=> ADP + dATP (R01137, EC 2.7.4.6). Catalysed by nucleoside-diphosphate kinase: KGM_213095, KGM_213177, KGM_215614, KGM_215800.
3) New starting compound: GDP => dGDP. dGDP + Thioredoxin disulfide + H2O <=> GDP + Thioredoxin (R02019, EC 1.17.4.1). Catalysed by ribonucleoside-diphosphate reductase subunit M1: KGM_213673; ribonucleoside-diphosphate reductase subunit M2: KGM_202217.
4) dGDP <=> dGTP. ATP + dGDP <=> ADP + dGTP (R01857, EC 2.7.4.6). Catalysed by nucleoside-diphosphate kinase: KGM_213095, KGM_213177, KGM_215614, KGM_215800.
5) New starting compound: CDP => dCDP. dCDP + Thioredoxin disulfide + H2O <=> Thioredoxin + CDP (R02024, EC 1.17.4.1). Catalysed by ribonucleoside-diphosphate reductase subunit M1: KGM_213673; ribonucleoside-diphosphate reductase subunit M2: KGM_202217.
6) dCDP <=> dCTP. ATP + dCDP <=> ADP + dCTP (R02326, EC 2.7.4.6). Catalysed by nucleoside-diphosphate kinase: KGM_213095, KGM_213177, KGM_215614, KGM_215800.
7) New starting compound: UDP <=> dUDP. dUDP + Thioredoxin disulfide + H2O <=> Thioredoxin + UDP (R02018, EC 1.17.4.1). Catalysed by ribonucleoside-diphosphate reductase subunit M1: KGM_213673; ribonucleoside-diphosphate reductase subunit M2: KGM_202217.
8) dUDP <=> dUTP. ATP + dUDP <=> ADP + dUTP (R02331, EC 2.7.4.6). Catalysed by nucleoside-diphosphate kinase: KGM_213095, KGM_213177, KGM_215614, KGM_215800.

[Adenine ribonucleotide degradation, AMP => Urate (module M00958, complete in this genome)]
1) AMP => IMP. AMP + H2O <=> IMP + Ammonia (R00181, EC 3.5.4.6). Catalysed by AMP deaminase: KGM_212862, KGM_212863.
2) IMP => Inosine. IMP + H2O <=> Inosine + Orthophosphate (R01126, EC 3.1.3.5). Catalysed by 5'-nucleotidase: KGM_209162.
3) From the substrate of step 1: AMP => Adenosine. AMP + H2O <=> Adenosine + Orthophosphate (R00183, EC 3.1.3.5). Catalysed by 5'-nucleotidase: KGM_209162.
4) Adenosine => Inosine. Adenosine + H2O <=> Inosine + Ammonia (R01560, EC 3.5.4.4). Catalysed by adenosine deaminase CECR1: KGM_204185, KGM_207014, KGM_207015.
5) Inosine <=> Hypoxanthine. Inosine + Orthophosphate <=> Hypoxanthine + alpha-D-Ribose 1-phosphate (R01863, EC 2.4.2.1). Catalysed by purine-nucleoside phosphorylase: KGM_211622.
6) Hypoxanthine => Xanthine. Hypoxanthine + NAD+ + H2O <=> Xanthine + NADH + H+ (R01768, EC 1.17.1.4). Catalysed by xanthine dehydrogenase/oxidase: KGM_200223, KGM_204714, KGM_205480, KGM_205813, KGM_205814, KGM_208006, KGM_210883. Alternatively: Hypoxanthine + Oxygen + H2O <=> Xanthine + Hydrogen peroxide (R01769, EC 1.17.3.2). Catalysed by xanthine dehydrogenase/oxidase: KGM_200223, KGM_204714, KGM_205480, KGM_205813, KGM_205814, KGM_208006, KGM_210883.
7) Xanthine => Urate. Xanthine + NAD+ + H2O <=> Urate + NADH + H+ (R02103, EC 1.17.1.4). Catalysed by xanthine dehydrogenase/oxidase: KGM_200223, KGM_204714, KGM_205480, KGM_205813, KGM_205814, KGM_208006, KGM_210883. Alternatively: Xanthine + H2O + Oxygen <=> Urate + Hydrogen peroxide (R02107, EC 1.17.3.2). Catalysed by xanthine dehydrogenase/oxidase: KGM_200223, KGM_204714, KGM_205480, KGM_205813, KGM_205814, KGM_208006, KGM_210883.

[Pyrimidine deoxyribonucleotide biosynthesis, UDP => dTTP (module M00938, complete in this genome)]
1) UDP <=> dUDP. Reaction R02018 (KGM_213673, KGM_202217), as in step 7 of module M00053.
2) dUDP <=> dUTP. Reaction R02331 (KGM_213095, KGM_213177, KGM_215614, KGM_215800), as in step 8 of module M00053.
3) dUTP => dUMP. dUTP + H2O <=> dUMP + Diphosphate (R02100, EC 3.6.1.23). Catalysed by dUTP diphosphatase: KGM_212496.
4) dUMP => dTMP. dUMP + 5,10-Methylenetetrahydrofolate <=> Dihydrofolate + dTMP (R02101, EC 2.1.1.45). Catalysed by thymidylate synthase: KGM_205624.
5) dTMP => dTDP. ATP + dTMP <=> ADP + dTDP (R02094, EC 2.7.4.9). Catalysed by dTMP kinase: KGM_200345.
6) dTDP <=> dTTP. ATP + dTDP <=> ADP + dTTP (R02093, EC 2.7.4.6). Catalysed by nucleoside-diphosphate kinase: KGM_213095, KGM_213177, KGM_215614, KGM_215800.

[Adenine ribonucleotide biosynthesis, IMP => ADP,ATP (module M00049, complete in this genome)]
1) IMP => N6-(1,2-Dicarboxyethyl)-AMP. GTP + IMP + L-Aspartate <=> GDP + Orthophosphate + N6-(1,2-Dicarboxyethyl)-AMP (R01135, EC 6.3.4.4). Catalysed by adenylosuccinate synthase: KGM_202691.
2) N6-(1,2-Dicarboxyethyl)-AMP => AMP. N6-(1,2-Dicarboxyethyl)-AMP <=> Fumarate + AMP (R01083, EC 4.3.2.2). Catalysed by adenylosuccinate lyase: KGM_210804.
3) AMP <=> ADP. ATP + AMP <=> 2 ADP (R00127, EC 2.7.4.3). Catalysed by adenylate kinase: KGM_201435, KGM_201557, KGM_215594; adenylate kinase: KGM_215735, KGM_215736. Alternatively: Nucleoside triphosphate + AMP <=> NDP + ADP (R00333, EC 2.7.4.10). Catalysed by nucleoside-triphosphate--adenylate kinase: KGM_204249.
4) ADP <=> ATP. ATP + NDP <=> ADP + Nucleoside triphosphate (R00331, EC 2.7.4.6). Catalysed by nucleoside-diphosphate kinase: KGM_213095, KGM_213177, KGM_215614, KGM_215800.

[Guanine ribonucleotide biosynthesis, IMP => GDP,GTP (module M00050, complete in this genome)]
1) IMP => Xanthosine 5'-phosphate. IMP + NAD+ + H2O <=> Xanthosine 5'-phosphate + NADH + H+ (R01130, EC 1.1.1.205). Catalysed by IMP dehydrogenase: KGM_200734.
2) Xanthosine 5'-phosphate => GMP. ATP + Xanthosine 5'-phosphate + Ammonia <=> AMP + Diphosphate + GMP (R01230, EC 6.3.5.2). Catalysed by GMP synthase (glutamine-hydrolysing): KGM_209487. Alternatively: ATP + Xanthosine 5'-phosphate + L-Glutamine + H2O <=> AMP + Diphosphate + GMP + L-Glutamate (R01231, EC 6.3.5.2). Catalysed by GMP synthase (glutamine-hydrolysing): KGM_209487.
3) GMP <=> GDP. ATP + GMP <=> ADP + GDP (R00332, EC 2.7.4.8). Catalysed by guanylate kinase: KGM_203654.
4) GDP <=> GTP. ATP + GDP <=> ADP + GTP (R00330, EC 2.7.4.6). Catalysed by nucleoside-diphosphate kinase: KGM_213095, KGM_213177, KGM_215614, KGM_215800.

[Pyrimidine ribonucleotide biosynthesis, UMP => UDP/UTP,CDP/CTP (module M00052, complete in this genome)]
1) UMP <=> UDP. ATP + UMP <=> ADP + UDP (R00158, EC 2.7.4.14). Catalysed by UMP-CMP kinase: KGM_202892.
2) UDP <=> UTP. ATP + UDP <=> ADP + UTP (R00156, EC 2.7.4.6). Catalysed by nucleoside-diphosphate kinase: KGM_213095, KGM_213177, KGM_215614, KGM_215800.
3) UTP => CTP. ATP + UTP + Ammonia <=> ADP + Orthophosphate + CTP (R00571, EC 6.3.4.2). Catalysed by CTP synthase: KGM_208992. Alternatively: ATP + UTP + L-Glutamine + H2O <=> ADP + Orthophosphate + CTP + L-Glutamate (R00573, EC 6.3.4.2). Catalysed by CTP synthase: KGM_208992.
4) CTP <=> CDP. ATP + CDP <=> ADP + CTP (R00570, EC 2.7.4.6). Catalysed by nucleoside-diphosphate kinase: KGM_213095, KGM_213177, KGM_215614, KGM_215800.

[Guanine ribonucleotide degradation, GMP => Urate (module M00959, partly present)]
1) GMP => Guanosine. GMP + H2O <=> Guanosine + Orthophosphate (R01227, EC 3.1.3.5). Catalysed by 5'-nucleotidase: KGM_209162.
2) Guanosine <=> Guanine. Guanosine + Orthophosphate <=> Guanine + alpha-D-Ribose 1-phosphate (R02147, EC 2.4.2.1). Catalysed by purine-nucleoside phosphorylase: KGM_211622.
3) Guanine => Xanthine. Reaction R01676. No gene is listed for this step.
4) Xanthine => Urate. Reaction R02103 (KGM_200223, KGM_204714, KGM_205480, KGM_205813, KGM_205814, KGM_208006, KGM_210883), as in step 7 of module M00958. Alternatively: Reaction R02107 (KGM_200223, KGM_204714, KGM_205480, KGM_205813, KGM_205814, KGM_208006, KGM_210883), as in step 7 of module M00958.

[Further reactions]
Adenine <=> AMP. AMP + Diphosphate <=> Adenine + 5-Phospho-alpha-D-ribose 1-diphosphate (R00190, EC 2.4.2.7). Catalysed by adenine phosphoribosyltransferase: KGM_213322.
GDP => GMP. GDP + H2O <=> GMP + Orthophosphate (R00328, EC 3.6.1.6). Catalysed by soluble calcium-activated nucleotidase 1: KGM_205738.
Deoxyguanosine => dGMP. ATP + Deoxyguanosine <=> ADP + dGMP (R01967, EC 2.7.1.145). Catalysed by deoxynucleoside kinase: KGM_201543, KGM_210835.
dGMP => Deoxyguanosine. dGMP + H2O <=> Deoxyguanosine + Orthophosphate (R01968, EC 3.1.3.5, 3.1.3.89). Catalysed by 5'-nucleotidase: KGM_209162; 5'-deoxynucleotidase: KGM_203781.
Deoxyguanosine <=> Guanine. Deoxyguanosine + Orthophosphate <=> Guanine + 2-Deoxy-D-ribose 1-phosphate (R01969, EC 2.4.2.1). Catalysed by purine-nucleoside phosphorylase: KGM_211622.
dGMP <=> dGDP. ATP + dGMP <=> ADP + dGDP (R02090, EC 2.7.4.8). Catalysed by guanylate kinase: KGM_203654.
UMP => Uridine. UMP + H2O <=> Uridine + Orthophosphate (R00963, EC 3.1.3.5). Catalysed by 5'-nucleotidase: KGM_209162.
Uridine => UMP. ATP + Uridine <=> ADP + UMP (R00964, EC 2.7.1.48). Catalysed by uridine kinase: KGM_208830, KGM_210370.
Uridine => UMP. GTP + Uridine <=> GDP + UMP (R00968, EC 2.7.1.48). Catalysed by uridine kinase: KGM_208830, KGM_210370.
Uridine <=> Uracil. Uridine + Orthophosphate <=> Uracil + alpha-D-Ribose 1-phosphate (R01876, EC 2.4.2.3). Catalysed by uridine phosphorylase: KGM_208154B, KGM_208576.
CMP => Cytidine. CMP + H2O <=> Cytidine + Orthophosphate (R00511, EC 3.1.3.5, 3.1.3.91). Catalysed by 5'-nucleotidase: KGM_209162; 7-methylguanosine nucleotidase: KGM_200718.
Cytidine => CMP. ATP + Cytidine <=> ADP + CMP (R00513, EC 2.7.1.48). Catalysed by uridine kinase: KGM_208830, KGM_210370.
CMP <=> CDP. ATP + CMP <=> ADP + CDP (R00512, EC 2.7.4.14). Catalysed by UMP-CMP kinase: KGM_202892.
Cytidine => CMP. GTP + Cytidine <=> GDP + CMP (R00517, EC 2.7.1.48). Catalysed by uridine kinase: KGM_208830, KGM_210370.
Cytidine => Uridine. Cytidine + H2O <=> Uridine + Ammonia (R01878, EC 3.5.4.5). Catalysed by cytidine deaminase: KGM_209737.
dCMP => dUMP. dCMP + H2O <=> dUMP + Ammonia (R01663, EC 3.5.4.12). Catalysed by dCMP deaminase: KGM_213777.
dUMP => dUDP. ATP + dUMP <=> ADP + dUDP (R02098, EC 2.7.4.9). Catalysed by dTMP kinase: KGM_200345.
dUMP => Deoxyuridine. dUMP + H2O <=> Deoxyuridine + Orthophosphate (R02102, EC 3.1.3.5, 3.1.3.89). Catalysed by 5'-nucleotidase: KGM_209162; 5'-deoxynucleotidase: KGM_203781.
Deoxyuridine => dUMP. ATP + Deoxyuridine <=> ADP + dUMP (R02099, EC 2.7.1.145). Catalysed by deoxynucleoside kinase: KGM_201543, KGM_210835.
dCMP => Deoxycytidine. dCMP + H2O <=> Deoxycytidine + Orthophosphate (R01664, EC 3.1.3.5, 3.1.3.89). Catalysed by 5'-nucleotidase: KGM_209162; 5'-deoxynucleotidase: KGM_203781.
Deoxycytidine => dCMP. ATP + Deoxycytidine <=> ADP + dCMP (R01666, EC 2.7.1.145). Catalysed by deoxynucleoside kinase: KGM_201543, KGM_210835.
dCMP <=> dCDP. ATP + dCMP <=> ADP + dCDP (R01665, EC 2.7.4.14). Catalysed by UMP-CMP kinase: KGM_202892.
Deoxycytidine => Deoxyuridine. Deoxycytidine + H2O <=> Deoxyuridine + Ammonia (R02485, EC 3.5.4.5). Catalysed by cytidine deaminase: KGM_209737.
dTMP => Thymidine. dTMP + H2O <=> Thymidine + Orthophosphate (R01569, EC 3.1.3.5, 3.1.3.89). Catalysed by 5'-nucleotidase: KGM_209162; 5'-deoxynucleotidase: KGM_203781.
Thymidine => dTMP. ATP + Thymidine <=> ADP + dTMP (R01567, EC 2.7.1.145). Catalysed by deoxynucleoside kinase: KGM_201543, KGM_210835.
Adenosine <=> Adenine. Adenosine + Orthophosphate <=> Adenine + alpha-D-Ribose 1-phosphate (R01561, EC 2.4.2.1). Catalysed by purine-nucleoside phosphorylase: KGM_211622.
Xanthosine 5'-phosphate => Xanthosine. Xanthosine 5'-phosphate + H2O <=> Xanthosine + Orthophosphate (R02719, EC 3.1.3.5). Catalysed by 5'-nucleotidase: KGM_209162.
Xanthosine <=> Xanthine. Xanthosine + Orthophosphate <=> Xanthine + alpha-D-Ribose 1-phosphate (R02297, EC 2.4.2.1). Catalysed by purine-nucleoside phosphorylase: KGM_211622.
ATP => ADP. ATP + H2O <=> ADP + Orthophosphate (R00086, EC 3.6.1.15). Catalysed by nucleoside-triphosphatase: KGM_200282.
XTP => Xanthosine 5'-phosphate. XTP + H2O <=> Xanthosine 5'-phosphate + Diphosphate (R02720, EC 3.6.1.66). Catalysed by XTP/dITP diphosphohydrolase: KGM_214108.
dIDP <=> dITP. ATP + dIDP <=> ADP + dITP (R03530, EC 2.7.4.6). Catalysed by nucleoside-diphosphate kinase: KGM_213095, KGM_213177, KGM_215614, KGM_215800.
dITP => 2'-Deoxyinosine 5'-phosphate. dITP + H2O <=> 2'-Deoxyinosine 5'-phosphate + Diphosphate (R03531, EC 3.6.1.66). Catalysed by XTP/dITP diphosphohydrolase: KGM_214108.
2'-Deoxyinosine 5'-phosphate => Deoxyinosine. 2'-Deoxyinosine 5'-phosphate + H2O <=> Deoxyinosine + Orthophosphate (R12958, EC 3.1.3.5, 3.1.3.89). Catalysed by 5'-nucleotidase: KGM_209162; 5'-deoxynucleotidase: KGM_203781.
Deoxyinosine <=> Hypoxanthine. Deoxyinosine + Orthophosphate <=> Hypoxanthine + 2-Deoxy-D-ribose 1-phosphate (R02748, EC 2.4.2.1). Catalysed by purine-nucleoside phosphorylase: KGM_211622.
IDP <=> ITP. ATP + IDP <=> ADP + ITP (R00722, EC 2.7.4.6). Catalysed by nucleoside-diphosphate kinase: KGM_213095, KGM_213177, KGM_215614, KGM_215800.
IDP => IMP. IDP + H2O <=> IMP + Orthophosphate (R00961, EC 3.6.1.6). Catalysed by soluble calcium-activated nucleotidase 1: KGM_205738.
dAMP <=> dADP. ATP + dAMP <=> ADP + dADP (R01547, EC 2.7.4.3). Catalysed by adenylate kinase: KGM_201435, KGM_201557, KGM_215594; adenylate kinase: KGM_215735, KGM_215736.
dAMP => Deoxyadenosine. dAMP + H2O <=> Deoxyadenosine + Orthophosphate (R02088, EC 3.1.3.5, 3.1.3.89). Catalysed by 5'-nucleotidase: KGM_209162; 5'-deoxynucleotidase: KGM_203781.
Deoxyadenosine => dAMP. ATP + Deoxyadenosine <=> ADP + dAMP (R02089, EC 2.7.1.145). Catalysed by deoxynucleoside kinase: KGM_201543, KGM_210835.
Deoxyadenosine => Deoxyinosine. Deoxyadenosine + H2O <=> Deoxyinosine + Ammonia (R02556, EC 3.5.4.4). Catalysed by adenosine deaminase CECR1: KGM_204185, KGM_207014, KGM_207015.
Deoxyadenosine <=> Adenine. Deoxyadenosine + Orthophosphate <=> Adenine + 2-Deoxy-D-ribose 1-phosphate (R02557, EC 2.4.2.1). Catalysed by purine-nucleoside phosphorylase: KGM_211622.

[Modules complete in this genome]
Adenine ribonucleotide biosynthesis, IMP => ADP,ATP (M00049)
Guanine ribonucleotide biosynthesis, IMP => GDP,GTP (M00050)
Pyrimidine ribonucleotide biosynthesis, UMP => UDP/UTP,CDP/CTP (M00052)
Deoxyribonucleotide biosynthesis, ADP/GDP/CDP/UDP => dATP/dGTP/dCTP/dUTP (M00053)
Pyrimidine deoxyribonucleotide biosynthesis, UDP => dTTP (M00938)
Adenine ribonucleotide degradation, AMP => Urate (M00958)
